Arginine and Proline Metabolism in Leuconostoc mesenteroides subsp. mesenteroides ATCC 8293
Subsystem of Koduru2022 - Leuconostoc mesenteroides subsp. mesenteroides ATCC 8293 (EBI-BioModels/write-rest-api-manual), a genome-scale metabolic model of Leuconostoc mesenteroides subsp. mesenteroides ATCC 8293. It holds 4 reactions and 6 genes.

- 1-Pyrroline-5-carboxylate + 2 H+ + NADPH -> NADP+ + L-Proline in the cytoplasm. pyrroline-5-carboxylate reductase (EC 1.5.1.2), encoded by proC.
- N2-Acetyl-L-ornithine + H2O -> Acetate + L-Ornithine in the cytoplasm. acetylornithine deacetylase (EC 3.5.1.16), encoded by LEUM_RS02090 or LEUM_RS04790 or LEUM_RS05630.
- Carbamoyl phosphate + L-Ornithine <-> L-Citrulline + H+ + Phosphate in the cytoplasm. ornithine carbamoyltransferase (EC 2.1.3.3), encoded by argF.
- H+ + L-Ornithine -> CO2 + Putrescine in the cytoplasm. L ornithine carboxy lyase putrescine forming (EC 4.1.1.17), encoded by lysA.

Genes: proC, argF, LEUM_RS02090, LEUM_RS04790, LEUM_RS05630, lysA